Lactobacillus florum DSM 22689 = JCM 16035 (Tjmoutinho/Lactobacillus), a genome-scale metabolic model of Fructilactobacillus florum DSM 22689 = JCM 16035: subsystems with one or two reactions
The model file names no subsystems; reactions are grouped by the subsystem or pathway that their identifiers have in BiGG, VMH, KEGG or MetaCyc, so a group may be only a fragment of its pathway.

Benzoate degradation
1. (S)-3-Hydroxybutanoyl-CoA:NADP+ oxidoreductase (rxn01452_c), EC 1.1.1.157
   NADP + (S)-3-Hydroxybutyryl-CoA <-> NADPH + H+ + Acetoacetyl-CoA  (cytosol)
   Genes: 1423745_._4_._peg_._1348 or 1423745_._4_._peg_._1348

Limonene and pinene degradation
1. trans-2-Methyl-5-isopropylhexa-2,5-dienal dehydrogenase (rxn04271_c), EC 1.2.1.-
   H2O + NAD + trans-2-Methyl-5-isopropylhexa-2,5-dienal <-> NADH + 2 H+ + trans-2-Methyl-5-isopropylhexa-2,5-dienoic acid  (cytosol)
   Genes: 1423745_._4_._peg_._395
2. cis-2-Methyl-5-isopropylhexa-2,5-dienal dehydrogenase (rxn04270_c), EC 1.2.1.-
   H2O + NAD + cis-2-Methyl-5-isopropylhexa-2,5-dienal <-> NADH + 2 H+ + cis-2-Methyl-5-isopropylhexa-2,5-dienoic acid  (cytosol)
   Genes: 1423745_._4_._peg_._395

(aminomethyl)phosphonate degradation
1. diphosphate phosphohydrolase (rxn00001_c), EC 3.6.1.1
   H2O + PPi -> 2 Phosphate + H+  (cytosol)
   Genes: 1423745_._4_._peg_._582

Vitamin B6 metabolism
1. D-erythrose 4-phosphate:NAD+ oxidoreductase (rxn01331_c), EC 1.2.1.72
   H2O + NAD + D-Erythrose4-phosphate -> NADH + 2 H+ + 4-Phosphoerythronate  (cytosol)
   Genes: 1423745_._4_._peg_._138
2. Pyridoxal 5-phosphate synthase (rxn05144_c)
   L-Glutamine + Glyceraldehyde3-phosphate + D-Ribulose5-phosphate -> 3 H2O + Phosphate + Pyridoxal phosphate + L-Glutamate + H+  (cytosol)

Phosphonate and phosphinate metabolism
1. CTP:ethanolamine-phosphate cytidylyltransferase (rxn02961_c), EC 2.7.7.14
   CTP + Ciliatine <-> PPi + H+ + CMPciliatine  (cytosol)
   Genes: 1423745_._4_._peg_._696

Taurine and hypotaurine metabolism
1. ATP:acetate phosphotransferase (rxn00225_c), EC 2.7.2.1, 2.7.2.15
   ATP + Acetate <-> ADP + Acetylphosphate  (cytosol)
   Genes: 1423745_._4_._peg_._804
2. acetyl-CoA:phosphate acetyltransferase (rxn00173_c), EC 2.3.1.8
   Phosphate + Acetyl-CoA <-> CoA + Acetylphosphate  (cytosol)
   Genes: 1423745_._4_._peg_._130

pyruvate fermentation to opines
1. N-(D-1-carboxyethyl)-beta-alanine:NAD+ oxidoreductase (beta-alanine-forming) (rxn00655_c), EC 1.5.1.26
   H2O + NAD + beta-Alanopine <-> NADH + Pyruvate + H+ + beta-Alanine  (cytosol)
   Genes: 1423745_._4_._peg_._1026

Phenylalanine metabolism
1. acetaldehyde:NAD+ oxidoreductase (CoA-acetylating) (rxn00171_c), EC 1.2.1.10
   NAD + CoA + Acetaldehyde <-> NADH + Acetyl-CoA + H+  (cytosol)
   Genes: 1423745_._4_._peg_._1284
2. (S)-3-hydroxyacyl-CoA:NAD+ oxidoreductase (rxn04750_c), EC 1.1.1.157, 1.1.1.35
   NAD + 4 H+ + (3S)-3-Hydroxyadipyl-CoA <-> NADH + 3-Oxoadipyl-CoA  (cytosol)
   Genes: 1423745_._4_._peg_._1348 or 1423745_._4_._peg_._1348

Steroid biosynthesis
1. rxn07312 (rxn07312_c), EC 2.1.1.41
   S-Adenosyl-L-methionine + Cycloartenol <-> S-Adenosyl-homocysteine + H+ + 24-Methylenecycloartanol  (cytosol)
   Genes: 1423745_._4_._peg_._1025
2. S-Adenosyl-L-methionine:zymosterol C-methyltransferase (rxn03063_c), EC 2.1.1.41
   S-Adenosyl-L-methionine + Zymosterol <-> S-Adenosyl-homocysteine + H+ + Fecosterol  (cytosol)
   Genes: 1423745_._4_._peg_._1025

Sphingolipid metabolism
1. Sphingomyelin cholinephosphohydrolase (rxn01844_c), EC 3.1.4.12
   H2O + Sphingomyelin <-> H+ + Ceramide + Phosphocholine  (cytosol)
   Genes: 1423745_._4_._peg_._277 or 1423745_._4_._peg_._317

fructan biosynthesis
1. sucrose:sucrose 1'-beta-D-fructosyltransferase (rxn00012_c), EC 2.4.1.99
   2 Sucrose <-> D-Glucose + 1F-beta-D-Fructosylsucrose  (cytosol)
   Genes: 1423745_._4_._peg_._207

citrate lyase activation
1. ATP:3'-dephospho-CoA 5-triphosphoribosyltransferase (rxn09320_c), EC 2.4.2.52, 2.7.8.25
   ATP + Dephospho-CoA <-> Adenine + 2'-(5''-triphosphoribosyl)-3'-dephospho-CoA  (cytosol)
   Genes: 1423745_._4_._peg_._80

Clavulanic acid biosynthesis
1. rxn03762 (rxn03762_c), EC 2.5.1.66
   L-Arginine + Glyceraldehyde3-phosphate <-> Phosphate + H+ + L-N2-(2-Carboxyethyl)arginine  (cytosol)
   Genes: 1423745_._4_._peg_._232 or 1423745_._4_._peg_._69

Riboflavin metabolism
1. ATP:riboflavin 5'-phosphotransferase (rxn00392_c), EC 2.7.1.26
   ATP + Riboflavin <-> ADP + FMN + H+  (cytosol)
   Genes: 1423745_._4_._peg_._973 and 1423745_._4_._peg_._973
2. ATP:FMN adenylyltransferase (rxn00122_c), EC 2.7.7.2
   ATP + FMN -> PPi + FAD  (cytosol)
   Genes: 1423745_._4_._peg_._973 and 1423745_._4_._peg_._973

Carbon fixation in photosynthetic organisms
1. Sedoheptulose 1,7-bisphosphate D-glyceraldehyde-3-phosphate-lyase (rxn01334_c), EC 4.1.2.-, 4.1.2.13
   Sedoheptulose 1,7-bisphosphate <-> Glycerone-phosphate + D-Erythrose4-phosphate  (cytosol)
   Genes: 1423745_._4_._peg_._628
2. D-fructose-6-phosphate D-erythrose-4-phosphate-lyase (adding phosphate; acetyl-phosphate-forming) (rxn00548_c), EC 4.1.2.22
   Phosphate + D-fructose-6-phosphate -> H2O + Acetylphosphate + D-Erythrose4-phosphate  (cytosol)
   Genes: 1423745_._4_._peg_._292

acetyl-CoA fermentation to butanoate II
1. (S)-3-Hydroxybutanoyl-CoA:NADP+ oxidoreductase (rxn03861_c), EC 1.1.1.157, 1.1.1.36
   NADP + 3-Hydroxybutanoyl-CoA <-> NADPH + 2 H+ + Acetoacetyl-CoA  (cytosol)
   Genes: 1423745_._4_._peg_._1348

Synthesis and degradation of ketone bodies
1. acetyl-CoA:acetoacetyl-CoA C-acetyltransferase (thioester-hydrolysing, carboxymethyl-forming) (rxn01454_c), EC 2.3.3.10, 4.1.3.5
   H2O + Acetyl-CoA + Acetoacetyl-CoA -> CoA + H+ + HMG-CoA  (cytosol)
   Genes: 1423745_._4_._peg_._930

Ether lipid metabolism
1. rxn07261 (rxn07261_c), EC 2.7.8.1
   CMP + 2 H+ + Plasmenylethanolamine <-> CDPethanolamine + 1-Alkenyl-2-acylglycerol  (cytosol)
   Genes: 1423745_._4_._peg_._829
2. CDPethanolamine:1-alkyl-2-acylglycerol ethanolaminephosphotransferase (rxn07100_c), EC 2.7.8.1
   CDPethanolamine + 1-Alkyl-2-acylglycerol <-> CMP + 2 H+ + 1-Alkyl-2-acylglycerophosphoethanolamine  (cytosol)
   Genes: 1423745_._4_._peg_._829

succinoglycan biosynthesis
1. UDP galactose:undecaprenyl-phosphate galactose phosphotransferase (rxn01119_c), EC 2.7.8.6
   UDP-galactose + Undecaprenylphosphate <-> UMP + alpha-D-Galactosyl-diphosphoundecaprenol  (cytosol)
   Genes: 1423745_._4_._peg_._443

Polycyclic aromatic hydrocarbon degradation
1. rxn03921 (rxn03921_c), EC 1.2.1.-
   H2O + NAD + 1-Hydroxy-2-naphthaldehyde <-> NADH + 2 H+ + 1-Hydroxy-2-naphthoate  (cytosol)
   Genes: 1423745_._4_._peg_._395
2. 2-formylbenzoate:NAD+ oxidoreductase (rxn03915_c), EC 1.2.1.78
   H2O + NAD + o-Formylbenzoic acid <-> NADH + 2 H+ + Phthalate  (cytosol)
   Genes: 1423745_._4_._peg_._395

Lysine degradation
1. 6-Amino-2-oxohexanoate cyclation (rxn02916_c)
   2-Oxo-6-aminocaproate -> H2O + H+ + delta1-Piperideine-2-carboxylate  (cytosol)
2. N2-(D-1-carboxylethyl)-L-lysine:NADP+ oxidoreductase (L-lysine-forming) (rxn00314_c), EC 1.5.1.16
   H2O + NADP + Lysopine <-> NADPH + Pyruvate + L-Lysine + H+  (cytosol)
   Genes: 1423745_._4_._peg_._460

Chloroalkane and chloroalkene degradation
1. trans-3-Chloro-2-propene-1-ol:NAD+ oxidoreductase (rxn14054_c), EC 1.1.1.1
   NAD + trans-3-Chloro-2-propene-1-ol <-> NADH + H+ + 3-Chloroallyl aldehyde  (cytosol)
   Genes: 1423745_._4_._peg_._1284 or 1423745_._4_._peg_._1285 or 1423745_._4_._peg_._369
2. cis-3-Chloro-2-propene-1-ol:NAD+ oxidoreductase (rxn14089_c), EC 1.1.1.1
   NAD + cis-3-Chloro-2-propene-1-ol <-> NADH + H+ + cis-3-Chloroallyl aldehyde  (cytosol)
   Genes: 1423745_._4_._peg_._1284 or 1423745_._4_._peg_._1285 or 1423745_._4_._peg_._369

Flavone and flavonol biosynthesis
1. S-Adenosyl-L-methionine:5,7,4'-trihydroxyflavone 4'-O-methyltransferase (rxn02548_c), EC 2.1.1.75
   S-Adenosyl-L-methionine + Apigenin <-> S-Adenosyl-homocysteine + H+ + Acacetin  (cytosol)
   Genes: 1423745_._4_._peg_._542

Histidine metabolism
1. N-Formyl-L-aspartate amidohydrolase (rxn00376_c), EC 3.5.1.15, 3.5.1.8
   H2O + N-Formyl-L-aspartate <-> L-Aspartate + Formate  (cytosol)
   Genes: 1423745_._4_._peg_._1253
2. 5-Formiminotetrahydrofolate:L-glutamate N-formiminotransferase (rxn01641_c), EC 2.1.2.5
   L-Glutamate + 5-Formiminotetrahydrofolate <-> Tetrahydrofolate + N-Formimino-L-glutamate  (cytosol)
   Genes: 1423745_._4_._peg_._652

Streptomycin biosynthesis
1. ATP:streptomycin 6-phosphotransferase (rxn01593_c), EC 2.7.1.72
   ATP + Streptomycin <-> ADP + Streptomycin 6-phosphate  (cytosol)
   Genes: 1423745_._4_._peg_._1251 or 1423745_._4_._peg_._945
2. ATP:D-glucose 6-phosphotransferase (rxn00216_c), EC 2.7.1.1, 2.7.1.2
   ATP + D-Glucose <-> ADP + H+ + D-glucose-6-phosphate  (cytosol)
   Genes: 1423745_._4_._peg_._673

rubber biosynthesis
1. Farnesyl diphosphate:Isopentenyl diphosphate farnesyl cistransferase (rxn03843_c), EC 2.5.1.-
   Isopentenyldiphosphate + Farnesyldiphosphate -> PPi + H+ + trans,trans,cis-Geranylgeranyl diphosphate  (cytosol)
   Genes: 1423745_._4_._peg_._961

beta-Alanine metabolism
1. beta-alanyl-CoA ammonia-lyase (acryloyl-CoA-forming) (rxn02182_c), EC 4.3.1.6
   beta-Alanyl-CoA <-> NH3 + Acrylyl-CoA  (cytosol)
   Genes: 1423745_._4_._peg_._313

Nitrogen metabolism
1. ammonia:ferricytochrome-c oxidoreductase (rxn03978_c), EC 1.7.2.2
   2 H2O + NH3 + 6 Cytochrome c3+ -> 8 H+ + Nitrite + 6 Cytochrome c2+  (cytosol)
2. nitrite:NADP+ oxidoreductase (rxn00572_c), EC 1.7.1.2, 1.7.1.3
   H2O + NADP + Nitrite <-> NADPH + H+ + Nitrate  (cytosol)
   Genes: 1423745_._4_._peg_._1048

sophoraflavanone G biosynthesis
1. dimethylallyl-diphosphate:leachianone-G 2''-dimethylallyltransferase (rxn14090_c), EC 2.5.1.71
   DMAPP + Leachianone G <-> PPi + H+ + Sophoraflavanone G  (cytosol)
   Genes: 1423745_._4_._peg_._670

heterolactic fermentation
1. rxn11040 (rxn11040_c), EC 1.1.1.343, 1.1.1.44
   NAD + 6-Phospho-D-gluconate <-> NADH + CO2 + D-Ribulose5-phosphate  (cytosol)
   Genes: 1423745_._4_._peg_._408

Tryptophan metabolism
1. rxn03366 (rxn03366_c), EC 1.2.1.-
   H2O + NADP + 5-(2'-Formylethyl)-4,6-dihydroxypicolinate <-> NADPH + 2 H+ + 5-(2'-Carboxyethyl)-4,6-dihydroxypicolinate  (cytosol)
   Genes: 1423745_._4_._peg_._395
2. rxn03365 (rxn03365_c), EC 1.2.1.-
   H2O + NAD + 5-(2'-Formylethyl)-4,6-dihydroxypicolinate <-> NADH + 2 H+ + 5-(2'-Carboxyethyl)-4,6-dihydroxypicolinate  (cytosol)
   Genes: 1423745_._4_._peg_._395

ATP biosynthesis
1. F(1)-ATPase (rxn10042_c), EC 3.6.3.14, 7.1.2.2
   ADP [cytosol] + Phosphate [cytosol] + 4 H+ [extracellular] <-> H2O [cytosol] + ATP [cytosol] + 3 H+ [cytosol]
   Genes: 1423745_._4_._peg_._71 and 1423745_._4_._peg_._72 and 1423745_._4_._peg_._73 and 1423745_._4_._peg_._74

D-Alanine metabolism
1. alanine racemase (rxn00283_c), EC 5.1.1.1
   L-Alanine <-> D-Alanine  (cytosol)
   Genes: 1423745_._4_._peg_._225 or 1423745_._4_._peg_._726
2. D-AlanineD-Alanine ligase (ADP-forming) (rxn00851_c), EC 6.3.2.4
   ATP + 2 D-Alanine -> ADP + Phosphate + H+ + Ala-Ala  (cytosol)

Citrate cycle (TCA cycle)
1. (S)-malate hydro-lyase (fumarate-forming) (rxn00799_c), EC 4.2.1.2
   L-Malate <-> H2O + Fumarate  (cytosol)
   Genes: 1423745_._4_._peg_._485

Lipopolysaccharide biosynthesis
1. CTP:3-deoxy-D-manno-octulosonate cytidylyltransferase (rxn02405_c), EC 2.7.7.38
   CTP + KDO -> PPi + H+ + CMP-KDO  (cytosol)
   Genes: 1423745_._4_._peg_._962

superpathway of methylglyoxal degradation
1. D-lactate dehydrogenase (rxn08783_c), EC 1.1.-.-, 1.1.2.4, 1.1.5.-
   D-Lactate + Ubiquinone-8 -> Pyruvate + Ubiquinol-8  (cytosol)
   Genes: 1423745_._4_._peg_._1291 or 1423745_._4_._peg_._446

Toluene degradation
1. (3S)-3-Hydroxyacyl-CoA:NAD+ oxidoreductase (rxn03860_c), EC 1.1.1.35
   NAD + (Hydroxymethylphenyl)succinyl-CoA <-> NADH + H+ + Benzoylsuccinyl-CoA  (cytosol)
   Genes: 1423745_._4_._peg_._1348

Cyanoamino acid metabolism
1. (Z)-phenylacetaldehyde-oxime hydro-lyase (rxn07454_c), EC 4.99.1.7
   (Z)-Phenylacetaldehyde oxime <-> H2O + Benzyl cyanide  (cytosol)
   Genes: 1423745_._4_._peg_._225

Metabolism of xenobiotics by cytochrome P450
1. Trichloroethanol:NAD+ oxidoreductase (rxn04908_c), EC 1.1.1.1
   NADH + H+ + Chloral hydrate <-> H2O + NAD + Trichloroethanol  (cytosol)
   Genes: 1423745_._4_._peg_._1284 or 1423745_._4_._peg_._1285 or 1423745_._4_._peg_._369

Glycerolipid metabolism
1. ATP:glycerol 3-phosphotransferase (rxn00615_c), EC 2.7.1.30
   ATP + Glycerol <-> ADP + H+ + Glycerol-3-phosphate  (cytosol)
   Genes: 1423745_._4_._peg_._1345 or 1423745_._4_._peg_._625
2. Glycerol:NAD+ oxidoreductase (rxn00763_c), EC 1.1.1.-, 1.1.1.1, 1.1.1.21
   NAD + Glycerol <-> NADH + H+ + D-Glyceraldehyde  (cytosol)
   Genes: 1423745_._4_._peg_._1284 or 1423745_._4_._peg_._1285 or 1423745_._4_._peg_._369

Ascorbate and aldarate metabolism
1. rxn07493 (rxn07493_c), EC 2.7.7.-, 2.7.7.69
   Phosphate + H+ + GDP-L-galactose <-> GDP + L-Galactose 1-phosphate  (cytosol)
   Genes: 1423745_._4_._peg_._1023

Glycosphingolipid biosynthesis - ganglio series
1. CMP-N-acetylneuraminate:alpha-N-acetylneuraminyl-2,3-beta-D-galactoside alpha-2,8-N-acetylneuraminyltransferase (rxn06735_c), EC 2.4.99.8
   CMP-N-acetylneuraminate + GM3 <-> CMP + H+ + GD3  (cytosol)
   Genes: 1423745_._4_._peg_._659

L-methionine salvage from L-homocysteine
1. S-methylmethionine homocysteine transmethylase (rxn08703_c), EC 2.1.1.10
   Homocysteine + S-Methyl-L-methionine <-> 2 L-Methionine + H+  (cytosol)
   Genes: 1423745_._4_._peg_._1159

L-lysine biosynthesis V
1. rxn04658 (rxn04658_c), EC 1.2.1.-
   NADPH + H+ + N2-Acetyl-L-aminoadipyl-delta-phosphate -> NADP + Phosphate + N2-Acetyl-L-aminoadipate semialdehyde  (cytosol)
   Genes: 1423745_._4_._peg_._395

Drug metabolism - other enzymes
1. 5'-deoxy-5-fluorocytidine aminohydrolase (rxn11749_c), EC 3.5.4.5
   H2O + H+ + 5'-Deoxy-5-fluorocytidine <-> NH3 + Doxifluridine  (cytosol)
   Genes: 1423745_._4_._peg_._662

C5-Branched dibasic acid metabolism
1. methyloxaloacetate carboxy-lyase (2-oxobutanoate-forming) (rxn00736_c), EC 4.1.1.3
   CO2 + 2-Oxobutyrate <-> H+ + Methyloxaloacetate  (cytosol)
   Genes: 1423745_._4_._peg_._621

Tyrosine metabolism
1. 4-Hydroxyphenylpyruvate:oxygen oxidoreductase (decarboxylating) (rxn00033_c), EC 1.2.3.13
   O2 + 2 p-hydroxyphenylpyruvate <-> 2 CO2 + 2 4-Hydroxyphenylacetate  (cytosol)
   Genes: 1423745_._4_._peg_._1037
2. 3,4-Dihydroxyphenylethyleneglycol:NAD+ oxidoreductase (rxn03333_c), EC 1.1.1.1
   NAD + 3,4-Dihydroxyphenylethyleneglycol <-> NADH + H+ + 3,4-Dihydroxymandelaldehyde  (cytosol)
   Genes: 1423745_._4_._peg_._1284 or 1423745_._4_._peg_._1285 or 1423745_._4_._peg_._369

sedoheptulose bisphosphate bypass
1. ATP:Sedoheptulose 7-phosphate 1-phosphotransferase (rxn01343_c), EC 2.7.1.11
   ATP + Sedoheptulose7-phosphate <-> ADP + H+ + Sedoheptulose 1,7-bisphosphate  (cytosol)
   Genes: 1423745_._4_._peg_._1251 or 1423745_._4_._peg_._945

pyruvate fermentation to ethanol II
1. pyruvate carboxy-lyase (acetaldehyde-forming) (rxn00168_c), EC 4.1.1.1
   Pyruvate + H+ <-> CO2 + Acetaldehyde  (cytosol)
   Genes: 1423745_._4_._peg_._1085 or 1423745_._4_._peg_._1085

pentose phosphate pathway (oxidative branch) I
1. D-glucose-6-phosphate:NADP+ 1-oxidoreductase (rxn00604_c), EC 1.1.1.363, 1.1.1.49
   NADP + D-glucose-6-phosphate <-> NADPH + H+ + 6-phospho-D-glucono-1-5-lactone  (cytosol)
   Genes: 1423745_._4_._peg_._409

Folate biosynthesis
1. 7,8-dihydropteroate:L-glutamate ligase (ADP-forming) (rxn01603_c), EC 6.3.2.12, 6.3.2.17
   ATP + L-Glutamate + Dihydropteroate -> ADP + Phosphate + H+ + Dihydrofolate  (cytosol)
   Genes: 1423745_._4_._peg_._52 and 1423745_._4_._peg_._52
2. Tetrahydrofolate:L-glutamate gamma-ligase (ADP-forming) (rxn00689_c), EC 6.3.2.17
   ATP + L-Glutamate + Tetrahydrofolate -> ADP + Phosphate + H+ + THF-L-glutamate  (cytosol)
   Genes: 1423745_._4_._peg_._52 and 1423745_._4_._peg_._52

enterobacterial common antigen biosynthesis
1. UDP-N-acetyl-D-glucosamine:undecaprenyl-phosphate N-acetyl-D-glucosamine phosphotransferase (rxn08040_c), EC 2.7.8.33
   UDP-N-acetylglucosamine + Undecaprenylphosphate -> UMP + Undecaprenyl diphospho N-acetyl-glucosamine  (cytosol)

L-isoleucine degradation I
1. (S)-3-methyl-2-oxopentanoate:NAD+ 2-oxidoreductase (CoA-methylbutanoylating) (rxn02269_c), EC 1.2.1.-, 1.2.1.25
   NAD + CoA + 3MOP -> NADH + CO2 + 2-Methylbutyryl-CoA  (cytosol)

poly(ribitol phosphate) wall teichoic acid biosynthesis I (B. subtilis)
1. UDP-N-acetyl-D-mannosamine:N-acetyl-beta-D-glucosaminyldiphosphoundecaprenol beta-1,4-N-acetylmannosaminyltransferase (rxn03852_c), EC 2.4.1.187
   UDP-N-acetyl-D-mannosamine + Undecaprenyl diphospho N-acetyl-glucosamine -> UDP + N-Acetyl-beta-D-mannosaminyl-1,4-N-acetyl-D- glucosaminyldiphosphoundecaprenol  (cytosol)

superpathway of chorismate metabolism
1. 1,4-dihydroxy-2-naphthoate octaprenyltransferase (rxn08333_c), EC 2.5.1.74
   1-4-Dihydroxy-2-naphthoate + Farnesylfarnesylgeraniol -> CO2 + PPi + 2-Demethylmenaquinol 8  (cytosol)
2. S-adenosylmethione:2-demthylmenaquinole methyltransferase (menaquinone 8) (rxn08130_c), EC 2.1.1.163
   S-Adenosyl-L-methionine + 2-Demethylmenaquinol 8 -> S-Adenosyl-homocysteine + H+ + Menaquinol 8  (cytosol)

Glyoxylate and dicarboxylate metabolism
1. Formate:NAD+ oxidoreductase (rxn00371_c), EC 1.17.1.9, 1.2.1.2
   NAD + Formate -> NADH + CO2  (cytosol)

L-leucine degradation I
1. 4-methyl-2-oxopentanoate:NAD+ oxidoreductase (CoA-mehtylpropanoylating) (rxn01207_c), EC 1.2.1.25
   NAD + CoA + 4MOP -> NADH + CO2 + Isovaleryl-CoA  (cytosol)